De Novo Triacylglycerol Biosynthesis TG(18:0/20:4(5Z,8Z,11Z,14Z)/22:5(4Z,7Z,10Z,13Z,16Z)) (SMP0018640, PW019515)

Organism: Homo sapiens
Category: Metabolite Pathway / Metabolic

Reactions:
1. NADH + Dihydroxyacetone phosphate + Hydrogen Ion => NAD + Glycerol 3-phosphate; catalysed by Glycerol-3-phosphate dehydrogenase [NAD(+)], cytoplasmic (GPD1)
2. Stearoyl-CoA + Glycerol 3-phosphate => Coenzyme A + LPA(18:0/0:0); catalysed by Glycerol-3-phosphate acyltransferase 1, mitochondrial (GPAM)
3. LPA(18:0/0:0) + Arachidonyl-CoA => Coenzyme A + PA(18:0/20:4(5Z,8Z,11Z,14Z)); catalysed by 1-acyl-sn-glycerol-3-phosphate acyltransferase alpha (AGPAT1)
4. Water + PA(18:0/20:4(5Z,8Z,11Z,14Z)) => DG(18:0/20:4(5Z,8Z,11Z,14Z)/0:0) + Phosphate; catalysed by Phosphatidate phosphatase LPIN1 (LPIN1)
5. Osbondoyl-CoA + DG(18:0/20:4(5Z,8Z,11Z,14Z)/0:0) => Coenzyme A + TG(18:0/20:4(5Z,8Z,11Z,14Z)/22:5(4Z,7Z,10Z,13Z,16Z)); catalysed by Diacylglycerol O-acyltransferase 1 (DGAT1)

Linked pathways:
Glycolysis via Dihydroxyacetone phosphate

Proteins:
1-acyl-sn-glycerol-3-phosphate acyltransferase alpha (AGPAT1, Q99943); Diacylglycerol O-acyltransferase 1 (DGAT1, O75907); Glycerol-3-phosphate acyltransferase 1, mitochondrial (GPAM, Q9HCL2); Glycerol-3-phosphate dehydrogenase [NAD(+)], cytoplasmic (GPD1, P21695); Phosphatidate phosphatase LPIN1 (LPIN1, Q14693)

Metabolites:
Arachidonyl-CoA; Coenzyme A; DG(18:0/20:4(5Z,8Z,11Z,14Z)/0:0); Dihydroxyacetone phosphate; Glycerol 3-phosphate; Hydrogen Ion; LPA(18:0/0:0); NAD; NADH; Osbondoyl-CoA; PA(18:0/20:4(5Z,8Z,11Z,14Z)); Phosphate; Stearoyl-CoA; TG(18:0/20:4(5Z,8Z,11Z,14Z)/22:5(4Z,7Z,10Z,13Z,16Z)); Water

Summary:
A triglyceride (TG, triacylglycerol, TAG, or triacylglyceride) is an ester derived from glycerol and three fatty acids. Triglycerides are the main constituents of body fat in humans and other animals, as well as vegetable fat. They are also present in the blood to enable the bidirectional transference of adipose fat and blood glucose from the liver, and are a major component of human skin oils. (Wikipedia) De novo biosynthesis of triglycerides is also known as the phosphatidic acid pathway, and it is mainly associated with the liver and adipose tissue. All membrane-localized enzymes are coloured dark green in the image. First, dihydroxyacetone phosphate (or glycerone phosphate) from glycolysis is used by the cytosolic enzyme glycerol-3-phosphate dehydrogenase [NAD(+)] to synthesize sn-glycerol 3-phosphate. Second, the mitochondrial outer membrane enzyme glycerol-3-phosphate acyltransferase esterifies an acyl-group to the sn-1 position of sn-glycerol 3-phosphate to form 1-acyl-sn-glycerol 3-phosphate (lysophosphatidic acid or LPA). The next three steps are localized to the endoplasmic reticulum membrane. The enzyme 1-acyl-sn-glycerol-3-phosphate acyltransferase converts LPA into phosphatidic acid (1,2-diacyl-sn-glycerol 3-phosphate) by esterifying an acyl-group to the sn-2 position of the glycerol backbone. Next, magnesium-dependent phosphatidate phosphatase catalyzes the conversion of phosphatidic acid into diacylglycerol. Last, the enzyme diacylglycerol O-acyltransferase synthesizes triacylglycerol from diacylglycerol and a fatty acyl-CoA.

References:
PMID 18238778, PMID 21873652, PMID 16214399, PMID 8944226, PMID 24549054, PMID 7772607, PMID 14702039, PMID 17974005